A KEGG organism pathway
Organism: Eikenella corrodens (Prokaryotes > Bacteria > Betaproteobacteria > Eikenella) (part 3 of 5)
Derived from the reference map by orthology, which does not show that the pathway is active here.

Reaction sequence 35:
(1) L-Serine <=> O-Acetyl-L-serine. L-Serine + Acetyl-CoA <=> O-Acetyl-L-serine + CoA (R00586, EC 2.3.1.30). Catalysed by serine O-acetyltransferase: cysE (SAMEA4412678_0134).
(2) O-Acetyl-L-serine + Hydrogen sulfide <=> L-Cysteine. O-Acetyl-L-serine + Hydrogen sulfide <=> L-Cysteine + Acetate (R00897, EC 2.5.1.47). Catalysed by cysteine synthase: cysK (SAMEA4412678_0074).

Reaction sequence 36:
(1) L-Glutamate <=> gamma-L-Glutamyl-L-cysteine. ATP + L-Glutamate + L-Cysteine <=> ADP + Orthophosphate + gamma-L-Glutamyl-L-cysteine (R00894, EC 6.3.2.2). Catalysed by glutamate---cysteine ligase: SAMEA4412678_0496.
(2) gamma-L-Glutamyl-L-cysteine <=> Glutathione. ATP + gamma-L-Glutamyl-L-cysteine + Glycine <=> ADP + Orthophosphate + Glutathione (R00497, EC 6.3.2.3). Catalysed by glutathione synthase: gshB (SAMEA4412678_0316).

Reaction sequence 37:
(1) Acetyl-CoA <=> Acetyl phosphate. Acetyl-CoA + Orthophosphate <=> CoA + Acetyl phosphate (R00230, EC 2.3.1.8). Catalysed by phosphate acetyltransferase: pta (SAMEA4412678_1403).
(2) Acetyl phosphate <=> Acetate. ATP + Acetate <=> ADP + Acetyl phosphate (R00315, EC 2.7.2.1). Catalysed by acetate kinase: ackA (SAMEA4412678_1050).

Reaction sequence 38:
(1) L-Proline <=> (S)-1-Pyrroline-5-carboxylate. L-Proline + Quinone <=> (S)-1-Pyrroline-5-carboxylate + Hydroquinone (R01253, EC 1.5.5.2). Catalysed by RHH-type transcriptional regulator, proline utilization regulon repressor / proline dehydrogenase / delta 1-pyrroline-5-carboxylate dehydrogenase: putA (SAMEA4412678_0951).
(2) (S)-1-Pyrroline-5-carboxylate <=> L-Glutamate 5-semialdehyde. L-Glutamate 5-semialdehyde <=> (S)-1-Pyrroline-5-carboxylate + H2O (R03314). Non-enzymatic.
(3) L-Glutamate 5-semialdehyde <=> L-Glutamate. L-Glutamate 5-semialdehyde + NADP+ + H2O <=> L-Glutamate + NADPH + H+ (R13148, EC 1.2.1.88). Catalysed by RHH-type transcriptional regulator, proline utilization regulon repressor / proline dehydrogenase / delta 1-pyrroline-5-carboxylate dehydrogenase: putA.

Reaction sequence 39 (genes listed for only part of it):
(1) CO2 + D-Ribulose 1,5-bisphosphate <=> 3-Phospho-D-glycerate. Reaction R00024. No gene is listed for this step.
(2) 3-Phospho-D-glycerate <=> 3-Phospho-D-glyceroyl phosphate. ATP + 3-Phospho-D-glycerate <=> ADP + 3-Phospho-D-glyceroyl phosphate (R01512, EC 2.7.2.3). Catalysed by phosphoglycerate kinase: pgk (SAMEA4412678_1052).
(3) 3-Phospho-D-glyceroyl phosphate <=> D-Glyceraldehyde 3-phosphate. D-Glyceraldehyde 3-phosphate + Orthophosphate + NAD+ <=> 3-Phospho-D-glyceroyl phosphate + NADH + H+ (R01061, EC 1.2.1.12). Catalysed by glyceraldehyde 3-phosphate dehydrogenase (phosphorylating): gap1 (SAMEA4412678_1896).
(4) D-Glyceraldehyde 3-phosphate <=> Glycerone phosphate (R01015, EC 5.3.1.1). Catalysed by triosephosphate isomerase (TIM): tpiA (SAMEA4412678_1502).
(5) D-Glyceraldehyde 3-phosphate + Glycerone phosphate <=> D-Fructose 1,6-bisphosphate. D-Fructose 1,6-bisphosphate <=> Glycerone phosphate + D-Glyceraldehyde 3-phosphate (R01068, EC 4.1.2.13). Catalysed by fructose-bisphosphate aldolase, class II: fda (SAMEA4412678_1491).
(6) D-Fructose 1,6-bisphosphate <=> D-Fructose 6-phosphate. D-Fructose 1,6-bisphosphate + H2O <=> D-Fructose 6-phosphate + Orthophosphate (R00762, EC 3.1.3.11). Catalysed by fructose-1,6-bisphosphatase I: fbp_1 (SAMEA4412678_1903).
(7) D-Fructose 6-phosphate + D-Glyceraldehyde 3-phosphate <=> D-Erythrose 4-phosphate + D-Xylulose 5-phosphate. Reaction R01067 (tktA), as in step 8 of reaction sequence 3.
(8) D-Erythrose 4-phosphate + Glycerone phosphate <=> Sedoheptulose 1,7-bisphosphate. Sedoheptulose 1,7-bisphosphate <=> Glycerone phosphate + D-Erythrose 4-phosphate (R01829, EC 4.1.2.13). Catalysed by fructose-bisphosphate aldolase, class II: fda.
(9) From the product of step 7: D-Erythrose 4-phosphate + D-Fructose 6-phosphate <=> Sedoheptulose 7-phosphate + D-Glyceraldehyde 3-phosphate. Reaction R08575 (tal), as in step 7 of reaction sequence 3.
(10) From the product of step 8: Sedoheptulose 1,7-bisphosphate <=> Sedoheptulose 7-phosphate. Reaction R01845. No gene is listed for this step.
(11) Sedoheptulose 7-phosphate + D-Glyceraldehyde 3-phosphate <=> D-Ribose 5-phosphate + D-Xylulose 5-phosphate. Reaction R01641 (tktA), as in step 6 of reaction sequence 3.
(12) D-Ribose 5-phosphate <=> D-Ribulose 5-phosphate. Reaction R01056 (rpiA, rpiB), as in step 5 of reaction sequence 3.
(13) From the product of step 11: D-Xylulose 5-phosphate <=> D-Ribulose 5-phosphate. Reaction R01529 (rpe), as in step 4 of reaction sequence 3.
(14) D-Ribulose 5-phosphate <=> D-Ribulose 1,5-bisphosphate. Reaction R01523. No gene is listed for this step.

Reaction sequence 40 (genes listed for only part of it):
(1) UDP-N-acetyl-alpha-D-glucosamine <=> UDP-3-O-(3-hydroxytetradecanoyl)-N-acetylglucosamine. (3R)-3-Hydroxytetradecanoyl-[acyl-carrier protein] + UDP-N-acetyl-alpha-D-glucosamine <=> Acyl-carrier protein + UDP-3-O-(3-hydroxytetradecanoyl)-N-acetylglucosamine (R04567, EC 2.3.1.129). Catalysed by UDP-N-acetylglucosamine acyltransferase: lpxA (SAMEA4412678_1266).
(2) UDP-3-O-(3-hydroxytetradecanoyl)-N-acetylglucosamine <=> UDP-3-O-(3-hydroxytetradecanoyl)-D-glucosamine. UDP-3-O-(3-hydroxytetradecanoyl)-N-acetylglucosamine + H2O <=> UDP-3-O-(3-hydroxytetradecanoyl)-D-glucosamine + Acetate (R04587, EC 3.5.1.108). Catalysed by UDP-3-O-[3-hydroxymyristoyl] N-acetylglucosamine deacetylase: lpxC (SAMEA4412678_0966).
(3) UDP-3-O-(3-hydroxytetradecanoyl)-D-glucosamine <=> UDP-2,3-bis(3-hydroxytetradecanoyl)glucosamine. UDP-3-O-(3-hydroxytetradecanoyl)-D-glucosamine + (3R)-3-Hydroxytetradecanoyl-[acyl-carrier protein] <=> UDP-2,3-bis(3-hydroxytetradecanoyl)glucosamine + Acyl-carrier protein (R04550, EC 2.3.1.191). Catalysed by UDP-3-O-[3-hydroxymyristoyl] glucosamine N-acyltransferase: lpxD (SAMEA4412678_1268).
(4) UDP-2,3-bis(3-hydroxytetradecanoyl)glucosamine <=> Lipid X. UDP-2,3-bis(3-hydroxytetradecanoyl)glucosamine + H2O <=> UMP + Lipid X (R04549, EC 3.6.1.54). Catalysed by UDP-2,3-diacylglucosamine hydrolase: lpxH (SAMEA4412678_0618).
(5) UDP-2,3-bis(3-hydroxytetradecanoyl)glucosamine + Lipid X <=> Lipid A disaccharide. UDP-2,3-bis(3-hydroxytetradecanoyl)glucosamine + Lipid X <=> UDP + Lipid A disaccharide (R04606, EC 2.4.1.182). Catalysed by lipid-A-disaccharide synthase: lpxB (SAMEA4412678_0938).
(6) Lipid A disaccharide <=> 2,3,2'3'-Tetrakis(3-hydroxytetradecanoyl)-D-glucosaminyl-1,6-beta-D-glucosamine 1,4'-bisphosphate. ATP + Lipid A disaccharide <=> ADP + 2,3,2'3'-Tetrakis(3-hydroxytetradecanoyl)-D-glucosaminyl-1,6-beta-D-glucosamine 1,4'-bisphosphate (R04657, EC 2.7.1.130). Catalysed by tetraacyldisaccharide 4'-kinase: lpxK (SAMEA4412678_1823).
(7) 2,3,2'3'-Tetrakis(3-hydroxytetradecanoyl)-D-glucosaminyl-1,6-beta-D-glucosamine 1,4'-bisphosphate <=> 3-Deoxy-D-manno-octulosonyl-lipid IV(A). 2,3,2'3'-Tetrakis(3-hydroxytetradecanoyl)-D-glucosaminyl-1,6-beta-D-glucosamine 1,4'-bisphosphate + CMP-3-deoxy-D-manno-octulosonate <=> 3-Deoxy-D-manno-octulosonyl-lipid IV(A) + CMP (R04658, EC 2.4.99.12). Catalysed by 3-deoxy-D-manno-octulosonic-acid transferase: waaA (SAMEA4412678_1160).
(8) 3-Deoxy-D-manno-octulosonyl-lipid IV(A) <=> KDO2-lipid IVA. 3-Deoxy-D-manno-octulosonyl-lipid IV(A) + CMP-3-deoxy-D-manno-octulosonate <=> KDO2-lipid IVA + CMP (R05074, EC 2.4.99.13). Catalysed by 3-deoxy-D-manno-octulosonic-acid transferase: waaA.
(9) KDO2-lipid IVA <=> Lauroyl-KDO2-lipid IV(A). Dodecanoyl-[acyl-carrier protein] + KDO2-lipid IVA <=> Lauroyl-KDO2-lipid IV(A) + Acyl-carrier protein (R05146, EC 2.3.1.241). Catalysed by Kdo2-lipid IVA lauroyltransferase/acyltransferase: htrB_1 (SAMEA4412678_0135), htrB_2 (SAMEA4412678_0893).
(10) Lauroyl-KDO2-lipid IV(A) <=> KDO2-lipid A. Reaction R05075. No gene is listed for this step.

Reaction sequence 41 (genes listed for only part of it):
(1) L-Aspartate <=> 4-Phospho-L-aspartate. Reaction R00480 (lysC), as in step 1 of reaction sequence 14.
(2) 4-Phospho-L-aspartate <=> L-Aspartate 4-semialdehyde. Reaction R02291 (asd), as in step 2 of reaction sequence 14.
(3) L-Aspartate 4-semialdehyde <=> (2S,4S)-4-Hydroxy-2,3,4,5-tetrahydrodipicolinate. L-Aspartate 4-semialdehyde + Pyruvate <=> (2S,4S)-4-Hydroxy-2,3,4,5-tetrahydrodipicolinate + H2O (R10147, EC 4.3.3.7). Catalysed by 4-hydroxy-tetrahydrodipicolinate synthase: dapA (SAMEA4412678_1990).
(4) (2S,4S)-4-Hydroxy-2,3,4,5-tetrahydrodipicolinate <=> 2,3,4,5-Tetrahydrodipicolinate. 2,3,4,5-Tetrahydrodipicolinate + NAD+ + H2O <=> (2S,4S)-4-Hydroxy-2,3,4,5-tetrahydrodipicolinate + NADH + H+ (R04198, EC 1.17.1.8). Catalysed by 4-hydroxy-tetrahydrodipicolinate reductase: dapB (SAMEA4412678_1442). Alternatively: 2,3,4,5-Tetrahydrodipicolinate + NADP+ + H2O <=> (2S,4S)-4-Hydroxy-2,3,4,5-tetrahydrodipicolinate + NADPH + H+ (R04199, EC 1.17.1.8). Catalysed by 4-hydroxy-tetrahydrodipicolinate reductase: dapB.
(5) 2,3,4,5-Tetrahydrodipicolinate <=> N-Succinyl-2-L-amino-6-oxoheptanedioate. Succinyl-CoA + 2,3,4,5-Tetrahydrodipicolinate + H2O <=> CoA + N-Succinyl-2-L-amino-6-oxoheptanedioate (R04365, EC 2.3.1.117). Catalysed by 2,3,4,5-tetrahydropyridine-2,6-dicarboxylate N-succinyltransferase: dapD (SAMEA4412678_1446).
(6) N-Succinyl-2-L-amino-6-oxoheptanedioate <=> N-Succinyl-LL-2,6-diaminoheptanedioate. N-Succinyl-LL-2,6-diaminoheptanedioate + 2-Oxoglutarate <=> N-Succinyl-2-L-amino-6-oxoheptanedioate + L-Glutamate (R04475, EC 2.6.1.17). Catalysed by N-succinyldiaminopimelate aminotransferase: dapL (SAMEA4412678_1623).
(7) N-Succinyl-LL-2,6-diaminoheptanedioate <=> LL-2,6-Diaminoheptanedioate. N-Succinyl-LL-2,6-diaminoheptanedioate + H2O <=> Succinate + LL-2,6-Diaminoheptanedioate (R02734, EC 3.5.1.18). Catalysed by succinyl-diaminopimelate desuccinylase: dapE (SAMEA4412678_1525).
(8) LL-2,6-Diaminoheptanedioate <=> meso-2,6-Diaminoheptanedioate (R02735, EC 5.1.1.7). Catalysed by diaminopimelate epimerase: dapF (SAMEA4412678_0456).
(9) meso-2,6-Diaminoheptanedioate <=> L-Lysine. Reaction R00451. No gene is listed for this step.

Reaction sequence 42 (genes listed for only part of it):
(1) GTP <=> 2,5-Diamino-6-(5-phospho-D-ribosylamino)pyrimidin-4(3H)-one. GTP + 4 H2O <=> Formate + 2,5-Diamino-6-(5-phospho-D-ribosylamino)pyrimidin-4(3H)-one + 2 Orthophosphate (R00425, EC 3.5.4.25). Catalysed by GTP cyclohydrolase II: ribA (SAMEA4412678_2078); 3,4-dihydroxy 2-butanone 4-phosphate synthase / GTP cyclohydrolase II: ribBA (SAMEA4412678_1611).
(2) 2,5-Diamino-6-(5-phospho-D-ribosylamino)pyrimidin-4(3H)-one <=> 5-Amino-6-(5'-phosphoribosylamino)uracil. 2,5-Diamino-6-(5-phospho-D-ribosylamino)pyrimidin-4(3H)-one + H2O <=> 5-Amino-6-(5'-phosphoribosylamino)uracil + Ammonia (R03459, EC 3.5.4.26). Catalysed by diaminohydroxyphosphoribosylaminopyrimidine deaminase / 5-amino-6-(5-phosphoribosylamino)uracil reductase: ribD (SAMEA4412678_2062).
(3) 5-Amino-6-(5'-phosphoribosylamino)uracil <=> 5-Amino-6-(5'-phospho-D-ribitylamino)uracil. 5-Amino-6-(5'-phospho-D-ribitylamino)uracil + NADP+ <=> 5-Amino-6-(5'-phosphoribosylamino)uracil + NADPH + H+ (R03458, EC 1.1.1.193). Catalysed by diaminohydroxyphosphoribosylaminopyrimidine deaminase / 5-amino-6-(5-phosphoribosylamino)uracil reductase: ribD.
(4) 5-Amino-6-(5'-phospho-D-ribitylamino)uracil <=> 5-Amino-6-(1-D-ribitylamino)uracil. Reaction R07280. No gene is listed for this step.
(5) New starting compound: D-Ribulose 5-phosphate <=> L-3,4-Dihydroxybutan-2-one 4-phosphate. D-Ribulose 5-phosphate <=> L-3,4-Dihydroxybutan-2-one 4-phosphate + Formate (R07281, EC 4.1.99.12). Catalysed by 3,4-dihydroxy 2-butanone 4-phosphate synthase / GTP cyclohydrolase II: ribBA.
(6) 5-Amino-6-(1-D-ribitylamino)uracil + L-3,4-Dihydroxybutan-2-one 4-phosphate <=> 6,7-Dimethyl-8-(D-ribityl)lumazine. 5-Amino-6-(1-D-ribitylamino)uracil + L-3,4-Dihydroxybutan-2-one 4-phosphate <=> 6,7-Dimethyl-8-(D-ribityl)lumazine + 2 H2O + Orthophosphate (R04457, EC 2.5.1.78). Catalysed by 6,7-dimethyl-8-ribityllumazine synthase: ribH (SAMEA4412678_1821).
(7) 6,7-Dimethyl-8-(D-ribityl)lumazine <=> Riboflavin. 2 6,7-Dimethyl-8-(D-ribityl)lumazine <=> Riboflavin + 5-Amino-6-(1-D-ribitylamino)uracil (R00066, EC 2.5.1.9). Catalysed by riboflavin synthase: ribE (SAMEA4412678_1154).
(8) Riboflavin <=> FMN. ATP + Riboflavin <=> ADP + FMN (R00549, EC 2.7.1.26). Catalysed by riboflavin kinase / FMN adenylyltransferase: ribF (SAMEA4412678_1282).
(9) FMN <=> FAD. ATP + FMN <=> Diphosphate + FAD (R00161, EC 2.7.7.2). Catalysed by riboflavin kinase / FMN adenylyltransferase: ribF.

Reaction sequence 43 (genes listed for only part of it):
(1) L-Aspartate <=> 4-Phospho-L-aspartate. Reaction R00480 (lysC), as in step 1 of reaction sequence 14.
(2) 4-Phospho-L-aspartate <=> L-Aspartate 4-semialdehyde. Reaction R02291 (asd), as in step 2 of reaction sequence 14.
(3) L-Aspartate 4-semialdehyde <=> L-Homoserine. Reaction R01773 (hom), as in step 3 of reaction sequence 14. Alternatively: Reaction R01775 (hom), as in step 3 of reaction sequence 14.
(4) L-Homoserine <=> O-Succinyl-L-homoserine. Succinyl-CoA + L-Homoserine <=> CoA + O-Succinyl-L-homoserine (R01777, EC 2.3.1.46). Catalysed by homoserine O-acetyltransferase/O-succinyltransferase: metX (SAMEA4412678_1492).
(5) O-Succinyl-L-homoserine <=> L-Cystathionine. Reaction R03260. No gene is listed for this step.
(6) From the product of step 3: L-Homoserine <=> O-Phospho-L-homoserine. Reaction R01771 (thrB), as in step 4 of reaction sequence 14.
(7) O-Phospho-L-homoserine <=> L-Cystathionine. Reaction R13363. No gene is listed for this step.
(8) L-Cystathionine <=> L-Homocysteine. L-Cystathionine + H2O <=> L-Homocysteine + Ammonia + Pyruvate (R01286, EC 4.4.1.13). Catalysed by cysteine-S-conjugate beta-lyase: metC (SAMEA4412678_2084).
(9) L-Homocysteine <=> L-Methionine. 5-Methyltetrahydropteroyltri-L-glutamate + L-Homocysteine <=> Tetrahydropteroyltri-L-glutamate + L-Methionine (R04405, EC 2.1.1.14). Catalysed by 5-methyltetrahydropteroyltriglutamate--homocysteine methyltransferase: metE (SAMEA4412678_0559).

Reaction sequence 44 (genes listed for only part of it):
(1) D-Glyceraldehyde 3-phosphate + Pyruvate <=> 1-Deoxy-D-xylulose 5-phosphate. Pyruvate + D-Glyceraldehyde 3-phosphate <=> 1-Deoxy-D-xylulose 5-phosphate + CO2 (R05636, EC 2.2.1.7). Catalysed by 1-deoxy-D-xylulose-5-phosphate synthase: dxs (SAMEA4412678_1498).
(2) 1-Deoxy-D-xylulose 5-phosphate <=> 2-C-Methyl-D-erythritol 4-phosphate. 2-C-Methyl-D-erythritol 4-phosphate + NADP+ <=> 1-Deoxy-D-xylulose 5-phosphate + NADPH + H+ (R05688, EC 1.1.1.267). Catalysed by 1-deoxy-D-xylulose-5-phosphate reductoisomerase: dxr (SAMEA4412678_1272).
(3) 2-C-Methyl-D-erythritol 4-phosphate <=> 4-(Cytidine 5'-diphospho)-2-C-methyl-D-erythritol. 2-C-Methyl-D-erythritol 4-phosphate + CTP <=> 4-(Cytidine 5'-diphospho)-2-C-methyl-D-erythritol + Diphosphate (R05633, EC 2.7.7.60). Catalysed by 2-C-methyl-D-erythritol 4-phosphate cytidylyltransferase: ispD (SAMEA4412678_0286).
(4) 4-(Cytidine 5'-diphospho)-2-C-methyl-D-erythritol <=> 2-Phospho-4-(cytidine 5'-diphospho)-2-C-methyl-D-erythritol. 4-(Cytidine 5'-diphospho)-2-C-methyl-D-erythritol + ATP <=> 2-Phospho-4-(cytidine 5'-diphospho)-2-C-methyl-D-erythritol + ADP (R05634, EC 2.7.1.148). Catalysed by 4-diphosphocytidyl-2-C-methyl-D-erythritol kinase: ispE (SAMEA4412678_1083).
(5) 2-Phospho-4-(cytidine 5'-diphospho)-2-C-methyl-D-erythritol <=> 2-C-Methyl-D-erythritol 2,4-cyclodiphosphate. 2-Phospho-4-(cytidine 5'-diphospho)-2-C-methyl-D-erythritol <=> 2-C-Methyl-D-erythritol 2,4-cyclodiphosphate + CMP (R05637, EC 4.6.1.12). Catalysed by 2-C-methyl-D-erythritol 2,4-cyclodiphosphate synthase: ispF (SAMEA4412678_2077).
(6) 2-C-Methyl-D-erythritol 2,4-cyclodiphosphate <=> 1-Hydroxy-2-methyl-2-butenyl 4-diphosphate. 2-C-Methyl-D-erythritol 2,4-cyclodiphosphate + 2 Reduced ferredoxin <=> 1-Hydroxy-2-methyl-2-butenyl 4-diphosphate + H2O + 2 Oxidized ferredoxin (R08689, EC 1.17.7.1). Catalysed by (E)-4-hydroxy-3-methylbut-2-enyl-diphosphate synthase: ispG (SAMEA4412678_0920). Alternatively: 1-Hydroxy-2-methyl-2-butenyl 4-diphosphate + H2O + Oxidized flavodoxin <=> 2-C-Methyl-D-erythritol 2,4-cyclodiphosphate + Reduced flavodoxin (R10859, EC 1.17.7.3). Catalysed by (E)-4-hydroxy-3-methylbut-2-enyl-diphosphate synthase: ispG.
(7) 1-Hydroxy-2-methyl-2-butenyl 4-diphosphate <=> Isopentenyl diphosphate. 1-Hydroxy-2-methyl-2-butenyl 4-diphosphate + 2 Reduced ferredoxin + 2 H+ <=> Isopentenyl diphosphate + 2 Oxidized ferredoxin + H2O (R05884, EC 1.17.7.4). Catalysed by 4-hydroxy-3-methylbut-2-en-1-yl diphosphate reductase: ispH (SAMEA4412678_1464).
(8) Isopentenyl diphosphate <=> Dimethylallyl diphosphate. Reaction R01123. No gene is listed for this step.

Reaction sequence 45 (genes listed for only part of it):
(1) Oxaloacetate <=> Phosphoenolpyruvate. Reaction R00431 or R00726 or R00341. No gene is listed for this step.
(2) Phosphoenolpyruvate <=> 2-Phospho-D-glycerate. 2-Phospho-D-glycerate <=> Phosphoenolpyruvate + H2O (R00658, EC 4.2.1.11). Catalysed by enolase 1/2/3: eno (SAMEA4412678_1374).
(3) 2-Phospho-D-glycerate <=> 3-Phospho-D-glycerate (R01518, EC 5.4.2.12). Catalysed by 2,3-bisphosphoglycerate-independent phosphoglycerate mutase: gpmI (SAMEA4412678_0262).
(4) 3-Phospho-D-glycerate <=> 3-Phospho-D-glyceroyl phosphate. Reaction R01512 (pgk), as in step 2 of reaction sequence 39.
(5) 3-Phospho-D-glyceroyl phosphate <=> D-Glyceraldehyde 3-phosphate. Reaction R01061 (gap1), as in step 3 of reaction sequence 39.
(6) D-Glyceraldehyde 3-phosphate <=> Glycerone phosphate. Reaction R01015 (tpiA), as in step 4 of reaction sequence 39.
(7) Glycerone phosphate + D-Glyceraldehyde 3-phosphate <=> D-Fructose 1,6-bisphosphate. Reaction R01068 (fda), as in step 5 of reaction sequence 39.
(8) D-Fructose 1,6-bisphosphate <=> D-Fructose 6-phosphate. Reaction R00762 (fbp_1), as in step 6 of reaction sequence 39.

Reaction sequence 46 (genes listed for only part of it):
(1) Glycine <=> L-Serine. Reaction R00945 (glyA2), as in step 1 of reaction sequence 25.
(2) L-Serine <=> Hydroxypyruvate. Reaction R00588. No gene is listed for this step.
(3) Hydroxypyruvate <=> D-Glycerate. D-Glycerate + NAD+ <=> Hydroxypyruvate + NADH + H+ (R01388, EC 1.1.1.29). Catalysed by glycerate dehydrogenase: hprA (SAMEA4412678_0641).
(4) D-Glycerate <=> 2-Phospho-D-glycerate. Reaction R08572. No gene is listed for this step.
(5) 2-Phospho-D-glycerate <=> Phosphoenolpyruvate. Reaction R00658 (eno), as in step 2 of reaction sequence 45.
(6) Phosphoenolpyruvate <=> Oxaloacetate. Orthophosphate + Oxaloacetate <=> H2O + Phosphoenolpyruvate + CO2 (R00345, EC 4.1.1.31). Catalysed by phosphoenolpyruvate carboxylase: ppc (SAMEA4412678_0168).
(7) Oxaloacetate <=> (S)-Malate. Reaction R00342 (mdh), as in step 7 of reaction sequence 19.
(8) (S)-Malate <=> L-Malyl-CoA. Reaction R01256. No gene is listed for this step.
(9) L-Malyl-CoA <=> Glyoxylate. Reaction R00473. No gene is listed for this step.
(10) Glyoxylate <=> Glycine. Reaction R00588. No gene is listed for this step.

Reaction sequence 47 (genes listed for only part of it):
(1) D-Erythrose 4-phosphate <=> 4-Phospho-D-erythronate. Reaction R01825. No gene is listed for this step.
(2) 4-Phospho-D-erythronate <=> 2-Oxo-3-hydroxy-4-phosphobutanoate. Reaction R04210. No gene is listed for this step.
(3) 2-Oxo-3-hydroxy-4-phosphobutanoate <=> O-Phospho-4-hydroxy-L-threonine. O-Phospho-4-hydroxy-L-threonine + 2-Oxoglutarate <=> 2-Oxo-3-hydroxy-4-phosphobutanoate + L-Glutamate (R05085, EC 2.6.1.52). Catalysed by phosphoserine aminotransferase: serC (SAMEA4412678_1675).
(4) O-Phospho-4-hydroxy-L-threonine <=> 2-Amino-3-oxo-4-phosphonooxybutyrate. O-Phospho-4-hydroxy-L-threonine + NAD+ <=> 2-Amino-3-oxo-4-phosphonooxybutyrate + NADH + H+ (R05681, EC 1.1.1.262). Catalysed by 4-hydroxythreonine-4-phosphate dehydrogenase: pdxA1 (SAMEA4412678_0666).
(5) 2-Amino-3-oxo-4-phosphonooxybutyrate <=> 3-Amino-2-oxopropyl phosphate. 2-Amino-3-oxo-4-phosphonooxybutyrate <=> 3-Amino-2-oxopropyl phosphate + CO2 (R07406, EC 1.1.1.262). Catalysed by 4-hydroxythreonine-4-phosphate dehydrogenase: pdxA1.
(6) 3-Amino-2-oxopropyl phosphate <=> Pyridoxine phosphate. 3-Amino-2-oxopropyl phosphate + 1-Deoxy-D-xylulose 5-phosphate <=> Pyridoxine phosphate + Orthophosphate + 2 H2O (R05838, EC 2.6.99.2). Catalysed by pyridoxine 5-phosphate synthase: pdxJ (SAMEA4412678_1352).
(7) Pyridoxine phosphate <=> Pyridoxal phosphate. Pyridoxine phosphate + Oxygen <=> Hydrogen peroxide + Pyridoxal phosphate (R00278, EC 1.4.3.5). Catalysed by pyridoxamine 5'-phosphate oxidase: pdxH (SAMEA4412678_0996).

Reaction sequence 48 (genes listed for only part of it):
(1) L-Valine <=> 3-Methyl-2-oxobutanoic acid. Reaction R01214 (ilvK), as in step 5 of reaction sequence 4.
(2) 3-Methyl-2-oxobutanoic acid <=> 2-Dehydropantoate. 5,10-Methylenetetrahydrofolate + 3-Methyl-2-oxobutanoic acid + H2O <=> Tetrahydrofolate + 2-Dehydropantoate (R01226, EC 2.1.2.11). Catalysed by 3-methyl-2-oxobutanoate hydroxymethyltransferase: panB (SAMEA4412678_0078).
(3) 2-Dehydropantoate <=> (R)-Pantoate. Reaction R02472. No gene is listed for this step.
(4) New starting compound: L-Aspartate <=> beta-Alanine. L-Aspartate <=> beta-Alanine + CO2 (R00489, EC 4.1.1.11). Catalysed by aspartate 1-decarboxylase: panD (SAMEA4412678_1027).
(5) (R)-Pantoate + beta-Alanine <=> Pantothenate. ATP + (R)-Pantoate + beta-Alanine <=> AMP + Diphosphate + Pantothenate (R02473, EC 6.3.2.1). Catalysed by pantoate--beta-alanine ligase: panC (SAMEA4412678_1947).

Reaction sequence 49 (genes listed for only part of it):
(1) AMP <=> IMP. Reaction R00181. No gene is listed for this step.
(2) IMP <=> Inosine. IMP + H2O <=> Inosine + Orthophosphate (R01126, EC 3.1.3.5). Catalysed by 5'-nucleotidase: SAMEA4412678_1310; 5'/3'-nucleotidase: surE (SAMEA4412678_1028).
(3) From the substrate of step 1: AMP <=> Adenosine. AMP + H2O <=> Adenosine + Orthophosphate (R00183, EC 3.1.3.5). Catalysed by 5'-nucleotidase: SAMEA4412678_1310; 5'/3'-nucleotidase: surE.
(4) Adenosine <=> Inosine. Adenosine + H2O <=> Inosine + Ammonia (R01560, EC 3.5.4.4). Catalysed by purine-nucleoside/S-methyl-5'-thioadenosine phosphorylase / adenosine deaminase: yfiH (SAMEA4412678_1983).
(5) Inosine <=> Hypoxanthine. Inosine + Orthophosphate <=> Hypoxanthine + alpha-D-Ribose 1-phosphate (R01863, EC 2.4.2.1). Catalysed by purine-nucleoside/S-methyl-5'-thioadenosine phosphorylase / adenosine deaminase: yfiH.
(6) Hypoxanthine <=> Xanthine. Reaction R01768 or R01769. No gene is listed for this step.
(7) Xanthine <=> Urate. Reaction R02103 or R02107. No gene is listed for this step.

Reaction sequence 50 (genes listed for only part of it):
(1) Ammonia <=> L-Glutamine. ATP + L-Glutamate + Ammonia <=> ADP + Orthophosphate + L-Glutamine (R00253, EC 6.3.1.2). Catalysed by glutamine synthetase: glnA (SAMEA4412678_1703).
(2) L-Glutamine <=> Carbamoyl phosphate. Reaction R00575 (carB, carA), as in step 1 of reaction sequence 13.
(3) Carbamoyl phosphate <=> L-Citrulline. Reaction R01398. No gene is listed for this step.
(4) L-Citrulline <=> N-(L-Arginino)succinate. ATP + L-Citrulline + L-Aspartate <=> AMP + Diphosphate + N-(L-Arginino)succinate (R01954, EC 6.3.4.5). Catalysed by argininosuccinate synthase: argG (SAMEA4412678_0411).
(5) N-(L-Arginino)succinate <=> L-Arginine. N-(L-Arginino)succinate <=> Fumarate + L-Arginine (R01086, EC 4.3.2.1). Catalysed by argininosuccinate lyase: argH (SAMEA4412678_0130).
(6) L-Arginine <=> CO2 + Ammonia. Reaction R13308. No gene is listed for this step.

Reaction sequence 51 (genes listed for only part of it):
(1) Pimeloyl-[acyl-carrier protein] <=> 8-Amino-7-oxononanoate. Reaction R10124. No gene is listed for this step.
(2) New starting compound: Pimeloyl-CoA <=> 8-Amino-7-oxononanoate. Reaction R03210. No gene is listed for this step.
(3) 8-Amino-7-oxononanoate <=> 7,8-Diaminononanoate. S-Adenosyl-L-methionine + 8-Amino-7-oxononanoate <=> S-Adenosyl-4-methylthio-2-oxobutanoate + 7,8-Diaminononanoate (R03231, EC 2.6.1.62). Catalysed by adenosylmethionine---8-amino-7-oxononanoate aminotransferase: bioA (SAMEA4412678_0162).
(4) 7,8-Diaminononanoate <=> Dethiobiotin. ATP + 7,8-Diaminononanoate + CO2 <=> ADP + Orthophosphate + Dethiobiotin (R03182, EC 6.3.3.3). Catalysed by dethiobiotin synthetase: bioD1 (SAMEA4412678_0161).
(5) Dethiobiotin <=> Biotin. Dethiobiotin + Sulfur donor + 2 S-Adenosyl-L-methionine + 2 e- + 2 H+ <=> Biotin + 2 L-Methionine + 2 5'-Deoxyadenosine (R01078, EC 2.8.1.6). Catalysed by biotin synthase: bioB (SAMEA4412678_1197).

Reaction sequence 52 (genes listed for only part of it):
(1) Pyruvate <=> (R)-2-Methylmalate. Reaction R07399. No gene is listed for this step.
(2) (R)-2-Methylmalate <=> 2-Methylmaleate. (R)-2-Methylmalate <=> 2-Methylmaleate + H2O (R03896, EC 4.2.1.35). Catalysed by 3-isopropylmalate/(R)-2-methylmalate dehydratase large subunit: leuC; 3-isopropylmalate/(R)-2-methylmalate dehydratase small subunit: leuD1.
(3) 2-Methylmaleate <=> D-erythro-3-Methylmalate. 2-Methylmaleate + H2O <=> D-erythro-3-Methylmalate (R03898, EC 4.2.1.35). Catalysed by 3-isopropylmalate/(R)-2-methylmalate dehydratase large subunit: leuC; 3-isopropylmalate/(R)-2-methylmalate dehydratase small subunit: leuD1.
(4) D-erythro-3-Methylmalate <=> 2-Oxobutanoate. 2-Oxobutanoate + CO2 + NADH + H+ <=> D-erythro-3-Methylmalate + NAD+ (R00994, EC 1.1.1.85). Catalysed by 3-isopropylmalate dehydrogenase: leuB.

Reaction sequence 53 (genes listed for only part of it):
(1) L-Methionine <=> S-Adenosyl-L-methionine. Orthophosphate + Diphosphate + S-Adenosyl-L-methionine <=> ATP + L-Methionine + H2O (R00177, EC 2.5.1.6). Catalysed by S-adenosylmethionine synthetase: metK (SAMEA4412678_0584).
(2) S-Adenosyl-L-methionine <=> S-Adenosyl-L-homocysteine. Reaction R10404. No gene is listed for this step.
(3) S-Adenosyl-L-homocysteine <=> S-Ribosyl-L-homocysteine. S-Adenosyl-L-homocysteine + H2O <=> S-Ribosyl-L-homocysteine + Adenine (R00194, EC 3.2.2.9). Catalysed by adenosylhomocysteine nucleosidase: mtnN (SAMEA4412678_0033).
(4) S-Ribosyl-L-homocysteine <=> L-Homocysteine. S-Ribosyl-L-homocysteine <=> (S)-4,5-Dihydroxypentane-2,3-dione + L-Homocysteine (R01291, EC 4.4.1.21). Catalysed by S-ribosylhomocysteine lyase: luxS (SAMEA4412678_0707).
(5) L-Homocysteine <=> L-Cystathionine. Reaction R10305. No gene is listed for this step.
(6) L-Cystathionine <=> L-Cysteine. Reaction R01001. No gene is listed for this step.

Reaction sequence 54 (genes listed for only part of it):
(1) Glycine + NAD+ <=> ADP-5-ethyl-4-methylthiazole-2-carboxylate. Reaction R12026. No gene is listed for this step.
(2) ADP-5-ethyl-4-methylthiazole-2-carboxylate <=> 2-(2-Carboxy-4-methylthiazol-5-yl)ethyl phosphate. Reaction R10711. No gene is listed for this step.
(3) New starting compound: Aminoimidazole ribotide <=> 4-Amino-2-methyl-5-(phosphooxymethyl)pyrimidine. Reaction R03472. No gene is listed for this step.
(4) 4-Amino-2-methyl-5-(phosphooxymethyl)pyrimidine <=> 4-Amino-5-hydroxymethyl-2-methylpyrimidine diphosphate. Reaction R04509 (thiD), as in step 3 of reaction sequence 31.
(5) 4-Amino-5-hydroxymethyl-2-methylpyrimidine diphosphate + 2-(2-Carboxy-4-methylthiazol-5-yl)ethyl phosphate <=> Thiamin monophosphate. 4-Amino-5-hydroxymethyl-2-methylpyrimidine diphosphate + 2-(2-Carboxy-4-methylthiazol-5-yl)ethyl phosphate <=> Thiamin monophosphate + Diphosphate + CO2 (R10712, EC 2.5.1.3). Catalysed by thiamine-phosphate pyrophosphorylase: thiE.
(6) Thiamin monophosphate <=> Thiamin diphosphate. ATP + Thiamin monophosphate <=> ADP + Thiamin diphosphate (R00617, EC 2.7.4.16). Catalysed by thiamine-monophosphate kinase: thiL (SAMEA4412678_2015).

Reaction sequence 55 (genes listed for only part of it):
(1) 1,6-Anhydro-N-acetyl-beta-muramate <=> N-Acetylmuramic acid 6-phosphate. ATP + 1,6-Anhydro-N-acetyl-beta-muramate + H2O <=> ADP + N-Acetylmuramic acid 6-phosphate (R12755, EC 2.7.1.170). Catalysed by anhydro-N-acetylmuramic acid kinase: anmK (SAMEA4412678_0128).
(2) N-Acetylmuramic acid 6-phosphate <=> N-Acetylmuramate. N-Acetylmuramic acid 6-phosphate + H2O <=> N-Acetylmuramate + Orthophosphate (R11785, EC 3.1.3.105). Catalysed by N-acetyl-D-muramate 6-phosphate phosphatase: gph_3 (SAMEA4412678_2051).
(3) N-Acetylmuramate <=> N-Acetylmuramic acid alpha-1-phosphate. N-Acetylmuramate + ATP <=> N-Acetylmuramic acid alpha-1-phosphate + ADP (R11024, EC 2.7.1.221). Catalysed by N-acetylmuramate 1-kinase: SAMEA4412678_1666.
(4) N-Acetylmuramic acid alpha-1-phosphate <=> UDP-N-acetylmuramate. Reaction R11025. No gene is listed for this step.

Reaction sequence 56 (genes listed for only part of it):
(1) Dimethylallyl diphosphate + Isopentenyl diphosphate <=> Geranyl diphosphate. Dimethylallyl diphosphate + Isopentenyl diphosphate <=> Diphosphate + Geranyl diphosphate (R01658, EC 2.5.1.1). Catalysed by farnesyl diphosphate synthase: ispA (SAMEA4412678_0682).
(2) Geranyl diphosphate + Isopentenyl diphosphate <=> trans,trans-Farnesyl diphosphate. Geranyl diphosphate + Isopentenyl diphosphate <=> Diphosphate + trans,trans-Farnesyl diphosphate (R02003, EC 2.5.1.10). Catalysed by farnesyl diphosphate synthase: ispA.
(3) trans,trans-Farnesyl diphosphate + Isopentenyl diphosphate <=> Geranylgeranyl diphosphate. Reaction R02061. No gene is listed for this step.

Reaction sequence 57 (genes listed for only part of it):
(1) L-Arginine <=> Agmatine. Reaction R00566. No gene is listed for this step.
(2) Agmatine <=> Putrescine. Reaction R01157. No gene is listed for this step.
(3) New starting compound: S-Adenosyl-L-methionine <=> S-Adenosylmethioninamine. S-Adenosyl-L-methionine + H+ <=> S-Adenosylmethioninamine + CO2 (R00178, EC 4.1.1.50). Catalysed by S-adenosylmethionine decarboxylase: speH (SAMEA4412678_1165).
(4) S-Adenosylmethioninamine + Putrescine <=> Spermidine. S-Adenosylmethioninamine + Putrescine <=> 5'-Methylthioadenosine + Spermidine (R01920, EC 2.5.1.16). Catalysed by spermidine synthase: speE_1 (SAMEA4412678_1171), speE_2 (SAMEA4412678_1327).

Reaction sequence 58 (genes listed for only part of it):
(1) alpha-D-Glucose <=> alpha-D-Glucose 6-phosphate. Reaction R01786 or R02189. No gene is listed for this step.
(2) alpha-D-Glucose 6-phosphate <=> D-Glucose 1-phosphate. D-Glucose 1-phosphate <=> alpha-D-Glucose 6-phosphate (R00959, EC 5.4.2.2). Catalysed by phosphomannomutase / phosphoglucomutase: algC (SAMEA4412678_0080).
(3) D-Glucose 1-phosphate <=> UDP-glucose. UTP + D-Glucose 1-phosphate <=> Diphosphate + UDP-glucose (R00289, EC 2.7.7.9). Catalysed by UTP--glucose-1-phosphate uridylyltransferase: gtaB (SAMEA4412678_0998).

Name of this pathway: Metabolic pathways - Eikenella corrodens
KEGG pathway ecor01100
